AGORA2 Pseudomonas aeruginosa CI27: Pentose and glucuronate interconversions
Organism: Pseudomonas aeruginosa CI27
12 reactions and 18 genes.
Reactions are grouped by the subsystem they have in other AGORA2 strains.

1. 2,5-dioxopentanoate:NADP+ 5-oxidoreductase (25DOPOX), EC 1.2.1.3, 1.2.1.26
   2,5-Dioxopentanoate + H2O + NADP+ <=> 2-Oxoglutarate + 2 H+ + NADPH  (cytoplasm)
   Genes: PACI27_RS20115
   MetaNetX MNXR5727

2. arabinose-5-phosphate isomerase (A5PISO), EC 5.3.1.13
   D-ribulose 5-phosphate(2-) <=> D-Arabinose 5-phosphate  (cytoplasm)
   Genes: PACI27_RS25020
   MetaNetX MNXR300

3. L-arabinose isomerase (ARAI), EC 5.3.1.4
   L-arabinose <=> L-Ribulose  (cytoplasm)
   Genes: PACI27_RS14920 or PACI27_RS13570 or PACI27_RS30725 or PACI27_RS07525
   MetaNetX MNXR5440

4. 2-deoxy-D-gluconate 3-dehydrogenase (DGC3D2)
   2-Dehydro-3-deoxy-D-gluconate + NAD+ <=> 2,5-Diketo-3-deoxy-D-gluconate + H+ + NADH  (cytoplasm)
   Genes: PACI27_RS04545

5. 2-dehydro-L-gulonate reductase (NADPH) (DHGR)
   2-Dehydro-L-gulonate + H+ + NADPH <=> L-Idonate + NADP+  (cytoplasm)
   Genes: WP_003139440.1

6. 2-deoxy-D-gluconate 3-dehydrogenase (DOGDH)
   2-Deoxy-D-gluconate + NAD+ <=> 3-Dehydro-2-deoxy-D-gluconate + H+ + NADH  (cytoplasm)
   Genes: PACI27_RS04545

7. D ribose aldose ketose isomerase (DRIBI)
   D-ribose <=> D-ribulose  (cytoplasm)
   Genes: PACI27_RS09995
   MetaNetX MNXR71594

8. ATP:D-ribulose-5-phosphate 1-phosphotransferase (PRKIN), EC 2.7.1.19
   ATP + D-ribulose 5-phosphate(2-) <=> ADP + H+ + D-Ribulose 1,5-bisphosphate  (cytoplasm)
   Genes: PACI27_RS16335
   MetaNetX MNXR8268

9. L-ribulose-5-phosphate 3-epimerase (RB5PE)
   L-Ribulose 5-phosphate <=> L-Xylulose 5-phosphate  (cytoplasm)
   Genes: 1163396.3.662_38.peg
   MetaNetX MNXR5347

10. Rhamnulose-1-phosphate aldolase (xylulose-1-phosphate) (RMPA2), EC 4.1.2.19
   L-Xylulose 1-phosphate => Dihydroxyacetone phosphate + glycolaldehyde  (cytoplasm)
   Genes: PACI27_RS07200
   MetaNetX MNXR55400

11. UDPglucoseNAD+ oxidoreductase (UDPGDr), EC 1.1.1.22
   H2O + 2 NAD+ + UDPglucose <=> 3 H+ + 2 NADH + UDP-D-glucuronate  (cytoplasm)
   Genes: WP_003117510.1 or WP_003088636.1 or PACI27_RS15995 or PACI27_RS07485
   MetaNetX MNXR70030

12. xylose isomerase (XYLI1), EC 5.3.1.5
   aldehydo-D-xylose <=> D-xylulose  (cytoplasm)
   Genes: WP_003100194.1 or PACI27_RS27005
   MetaNetX MNXR93714

Genes: PACI27_RS20115, PACI27_RS25020, PACI27_RS14920, PACI27_RS13570, PACI27_RS30725, PACI27_RS07525, PACI27_RS04545, WP_003139440.1, PACI27_RS09995, PACI27_RS16335, 1163396.3.662_38.peg, PACI27_RS07200, WP_003117510.1, WP_003088636.1, PACI27_RS15995, PACI27_RS07485, WP_003100194.1, PACI27_RS27005